Cardiolipin Biosynthesis CL(i-15:0/i-16:0/17:0/i-21:0) (PW604134)

Organism: Bos taurus
Category: Metabolic
Propagated by homology from PW465219

Reactions among these elements:
1. Dihydroxyacetone phosphate + NADH => Glycerol 3-phosphate + NAD; catalyst: Glycerol-3-phosphate dehydrogenase [NAD(+)], cytoplasmic (GPD1)
2. Isopentadecanoyl-CoA + Glycerol 3-phosphate => Coenzyme A + LysoPA(i-15:0/0:0); catalyst: Glycerol-3-phosphate acyltransferase

Proteins:
Glycerol-3-phosphate dehydrogenase [NAD(+)], cytoplasmic (GPD1, Q5EA88); Glycerol-3-phosphate dehydrogenase [NAD(+)], cytoplasmic (GPD1, Q2HJE6); Phosphatidate cytidylyltransferase 2 (CDS2, A0JNC1); CDP-diacylglycerol--glycerol-3-phosphate 3-phosphatidyltransferase, mitochondrial (PGS1, Q2KJ28); Glycerol-3-phosphate acyltransferase; 1-Acyl-sn-glycerol-3-phosphate acyltransferase epsilon; Phosphatidylglycerophosphatase and protein-tyrosine phosphatase 1; Cardiolipin synthase

Genes in the diagram:
GPAM, AGPAT4, PTPMT1, CRLS1

Metabolites:
CDP-DG(i-15:0/i-16:0); Coenzyme A; Cytidine monophosphate; Cytidine triphosphate; Dihydroxyacetone phosphate; Glycerol 3-phosphate; Hydrogen Ion; Isohexadecanoyl-CoA; Isopentadecanoyl-CoA; LysoPA(i-15:0/0:0); NAD; NADH; PG(16:0/16:0); Phosphate; Pyrophosphate; Water

Description:
Cardiolipin (CL) is an important component of the inner mitochondrial membrane where it constitutes about 20% of the total lipid composition. It is essential for the optimal function of numerous enzymes that are involved in mitochondrial energy metabolism (Wikipedia). Cardiolipin biosynthesis occurs mainly in the mitochondria, but there also exists an alternative synthesis route for CDP-diacylglycerol that takes place in the endoplasmic reticulum. This second route may supplement this pathway. All membrane-localized enzymes are coloured dark green in the image. First, dihydroxyacetone phosphate (or glycerone phosphate) from glycolysis is used by the cytosolic enzyme glycerol-3-phosphate dehydrogenase [NAD(+)] to synthesize sn-glycerol 3-phosphate. Second, the mitochondrial outer membrane enzyme glycerol-3-phosphate acyltransferase esterifies an acyl-group to the sn-1 position of sn-glycerol 3-phosphate to form 1-acyl-sn-glycerol 3-phosphate (lysophosphatidic acid or LPA). Third, the enzyme 1-acyl-sn-glycerol-3-phosphate acyltransferase converts LPA into phosphatidic acid (PA or 1,2-diacyl-sn-glycerol 3-phosphate) by esterifying an acyl-group to the sn-2 position of the glycerol backbone. PA is then transferred to the inner mitochondrial membrane to continue cardiolipin synthesis. Fourth, magnesium-dependent phosphatidate cytidylyltransferase catalyzes the conversion of PA into CDP-diacylglycerol. Fifth, CDP-diacylglycerol--glycerol-3-phosphate 3-phosphatidyltransferase synthesizes phosphatidylglycerophosphate (PGP). Sixth, phosphatidylglycerophosphatase and protein-tyrosine phosphatase dephosphorylates PGP to form phosphatidylglycerol (PG). Last, cardiolipin synthase catalyzes the synthesis of cardiolipin by transferring a phosphatidyl group from a second CDP-diacylglycerol to PG. It requires a divalent metal cation cofactor.